D-Glutamine and D-glutamate metabolism in Campylobacter jejuni
Subsystem of 2572075.3 (emmamglass/PATHGENN), a genome-scale metabolic model of Campylobacter jejuni. It holds 3 reactions and 3 genes.
The model file names no subsystems; reactions are grouped by the subsystem or pathway that their identifiers have in BiGG, VMH, KEGG or MetaCyc, so a group may be only a fragment of its pathway.
The model names genes by KEGG entries, such as cju:C8J_0996. These are probably homologs, not this organism's own genes.

1. UDP-N-acetylmuramate:L-alanine ligase (ADP-forming) (rxn02286_c), EC 6.3.2.8
   ATP + L-Alanine + UDP-MurNAc -> ADP + Phosphate + H+ + UDP-N-acetylmuramoyl-L-alanine  (cytosol)
   Genes: cju:C8J_0996

2. UDP-N-acetylmuramoyl-L-alanine:D-glutamate ligase(ADP-forming) (rxn02008_c), EC 6.3.2.9
   UDP-N-acetylmuramoyl-L-alanine + D-Glutamate + ATP -> UDP-N-acetylmuramoyl-L-alanyl-D-glutamate + ADP + Phosphate + H+  (cytosol)
   Genes: cje:Cj0432c

3. Glutamate Racemase (rxn00193_c), EC 5.1.1.3
   L-Glutamate <-> D-Glutamate  (cytosol)
   Genes: cjs:CJS3_1734